Propanoate Metabolism in Mus musculus
Subsystem of RAW264_7_v3 (chebaleksandr/MACROPHAGE_BI_2018), a genome-scale metabolic model of Mus musculus. It holds 4 reactions and 8 genes.

reaction | equation | compartment | EC | gene rule | PMID
2HBO: 2 HydroxybutyrateNAD oxidoreductase | 2-Hydroxybutyrate + NAD+ <=> 2-Oxobutanoate + H+ + NADH | cytoplasm | 1.1.1.27 | (Ldhal6b) or (Ldhc) or (Uevld) or (Ldhb and Ldha) or (Ldha) or (S0001) or (Ldhb) or (Ldhc) | -
AACOAT: Acetoacetyl-CoA:acetate CoA-transferase | Acetoacetate + ATP + CoA <=> Acetoacetyl-CoA + AMP + Diphosphate | cytoplasm | 6.2.1.16 | Aacs | -
ADCim: Acetoacetate decarboxylation (irreversible), mitochondrial | Acetoacetate + H+ => Acetone + CO2 | mitochondrion | 4.1.1.4 | - | -
MMSAD3m: Methylmalonate-semialdehyde dehydrogenase (acylating) | CoA + Malonate semialdehyde + NAD+ => Acetyl-CoA + CO2 + NADH | mitochondrion | 1.2.1, 1.2.1.18, 1.2.1.27 | Aldh6a1 | -